Cardiolipin Biosynthesis CL(16:0/18:1(11Z)/20:0/22:1(13Z)) (SMP0081100, PW082116)

Organism: Arabidopsis thaliana
Category: Metabolite Pathway / Metabolic

Reactions and transport:
1. NADH + Dihydroxyacetone phosphate + Hydrogen Ion => NAD + Glycerol 3-phosphate; catalysed by Glycerol-3-phosphate dehydrogenase [NAD(+)], chloroplastic (DHAPRD)
2. Palmityl-CoA + Glycerol 3-phosphate => Coenzyme A + LPA(16:0/0:0); catalysed by glycerol-3-phosphate acyltransferase 1 (GPAT1)
3. LPA(16:0/0:0) + cis-Vaccenoyl-CoA => Coenzyme A + PA(16:0/18:1(11Z)); catalysed by 1-acyl-sn-glycerol-3-phosphate acyltransferase 3 (LPAT3)
4. Transport: PA(16:0/18:1(11Z)) [Mitochondrial Outer Membrane] => PA(16:0/18:1(11Z)) [Mitochondrial Inner Membrane]
5. Cytidine triphosphate + PA(16:0/18:1(11Z)) => CDP-DG(16:0/18:1(11Z)) + Pyrophosphate; catalysed by Phosphatidate cytidylyltransferase 1 (CDS1); EC 2.7.7.41
6. CDP-DG(16:0/18:1(11Z)) + Glycerol 3-phosphate => Cytidine monophosphate + PGP(16:0/18:1(11Z)); catalysed by CDP-diacylglycerol--glycerol-3-phosphate 3-phosphatidyltransferase 1, chloroplastic (PGP1); EC 2.7.8.5
7. Water + PGP(16:0/18:1(11Z)) => PG(16:0/18:1(11Z)) + Phosphate; catalysed by Putative dual specificity protein phosphatase DSP8 (AT2G35680)
8. CDP-DG(20:0/22:1(13Z)) + PG(16:0/18:1(11Z)) => Cytidine monophosphate + CL(16:0/18:1(11Z)/20:0/22:1(13Z)); catalysed by Cardiolipin synthase (CMP-forming), mitochondrial (CLS)

Linked pathways:
Glycolysis via Dihydroxyacetone phosphate

Proteins:
Cardiolipin synthase (CMP-forming), mitochondrial (CLS, Q93YW7); Phosphatidate cytidylyltransferase 1 (CDS1, O04928); 1-acyl-sn-glycerol-3-phosphate acyltransferase 3 (LPAT3, Q9SYC8); Putative dual specificity protein phosphatase DSP8 (AT2G35680, Q9ZQP1); glycerol-3-phosphate acyltransferase 1 (GPAT1, Q9SHJ5); CDP-diacylglycerol--glycerol-3-phosphate 3-phosphatidyltransferase 1, chloroplastic (PGP1, O80952); Glycerol-3-phosphate dehydrogenase [NAD(+)] 1, chloroplastic (DHAPRD, Q9SCX9)

Metabolites:
CDP-DG(16:0/18:1(11Z)); CDP-DG(20:0/22:1(13Z)); CL(16:0/18:1(11Z)/20:0/22:1(13Z)); Coenzyme A; Cytidine monophosphate; Cytidine triphosphate; Dihydroxyacetone phosphate; Glycerol 3-phosphate; Hydrogen Ion; LPA(16:0/0:0); NAD; NADH; PA(16:0/18:1(11Z)); PG(16:0/18:1(11Z)); PGP(16:0/18:1(11Z)); Palmityl-CoA; Phosphate; Pyrophosphate; Water; cis-Vaccenoyl-CoA

Description:
Cardiolipin (CL) is an important component of the inner mitochondrial membrane, and it is essential for the optimal function of numerous enzymes that are involved in mitochondrial energy metabolism (Wikipedia). Cardiolipin biosynthesis occurs mainly in the mitochondria. All membrane-localized enzymes are coloured dark green in the image. First, dihydroxyacetone phosphate (or glycerone phosphate) from glycolysis is used by the chloroplastic enzyme glycerol-3-phosphate dehydrogenase [NAD(+)] to synthesize sn-glycerol 3-phosphate. Second, the mitochondrial enzyme glycerol-3-phosphate acyltransferase esterifies an acyl-group to the sn-1 position of sn-glycerol 3-phosphate to form 1-acyl-sn-glycerol 3-phosphate (lysophosphatidic acid or LPA). Third, the enzyme 1-acyl-sn-glycerol-3-phosphate acyltransferase converts LPA into phosphatidic acid (PA or 1,2-diacyl-sn-glycerol 3-phosphate) by esterifying an acyl-group to the sn-2 position of the glycerol backbone. PA is then transferred to the inner mitochondrial membrane to continue cardiolipin synthesis. Fourth, magnesium-dependent phosphatidate cytidylyltransferase catalyzes the conversion of PA into CDP-diacylglycerol. Fifth, CDP-diacylglycerol--glycerol-3-phosphate 3-phosphatidyltransferase synthesizes phosphatidylglycerophosphate (PGP). Sixth, phosphatidylglycerophosphatase and protein-tyrosine phosphatase dephosphorylates PGP to form phosphatidylglycerol (PG). Last, cardiolipin synthase catalyzes the synthesis of cardiolipin by transferring a phosphatidyl group from a second CDP-diacylglycerol to PG. It requires a divalent metal cation cofactor.

References:
PMID 22409430, PMID 22303259, PMID 9628582, PMID 27862469, PMID 14593172, PMID 12897259, PMID 11130712, PMID 14993207, PMID 9085581, PMID 12068104, PMID 10617197